1262875.0 (lanl/friendlyNets): Citrate cycle (TCA cycle)
Organism: Eggerthella sp. CAG:209
6 reactions and 6 genes.
The model file names no subsystems; reactions are grouped by the subsystem or pathway that their identifiers have in BiGG, VMH, KEGG or MetaCyc, so a group may be only a fragment of its pathway.

reaction | equation | compartment | EC | gene rule | PMID
Pyruvate:carbon-dioxide ligase (ADP-forming) | ATP + Pyruvate + H2CO3 -> ADP + Phosphate + Oxaloacetate + H+ | cytosol | 6.4.1.1 | CDB33230.1 | -
(S)-malate:NAD+ oxidoreductase | L-Malate + NAD <-> NADH + Oxaloacetate + H+ | cytosol | 1.1.1.299, 1.1.1.37 | CDB33107.1 | -
acetyl-CoA:oxaloacetate C-acetyltransferase (thioester-hydrolysing) | H2O + Acetyl-CoA + Oxaloacetate -> CoA + H+ + Citrate | cytosol | 2.3.3.1, 2.3.3.16, 2.3.3.3 | CDB32886.1 | -
citrate hydro-lyase (cis-aconitate-forming) | Citrate <-> H2O + cis-Aconitate | cytosol | 4.2.1.3, 4.2.1.4 | CDB33579.1 | -
isocitrate hydro-lyase (cis-aconitate-forming) | Isocitrate <-> cis-Aconitate + H2O | cytosol | 4.2.1.3 | CDB33579.1 | -
(S)-malate hydro-lyase (fumarate-forming) | L-Malate <-> H2O + Fumarate | cytosol | 4.2.1.2 | CDB33105.1 or CDB33106.1 | -